Pathway: Quorum sensing - Pseudomonas oryzihabitans USDA-ARS-USMARC-56511
KEGG pathway por02024
Organism: Pseudomonas oryzihabitans USDA-ARS-USMARC-56511 (Prokaryotes > Bacteria > other Gammaproteobacteria > Pseudomonas)
Projected from a reference pathway through KEGG orthologs, so not all of it need apply to this organism.
Class: Cellular Processes > Cellular community - prokaryotes

Interactions and regulation (reference wiring, genes placed by orthology):
Key: -> activation, -| inhibition, => induced expression, =| repressed expression, --- binding, -+- dissociation, ..> indirect effect, -/- lost interaction, ... state change.
APT59_00985 [qseC]/APT59_18290 [qseC]/APT59_20275 [qseC] -> APT59_00990 [qseB]/APT59_18285 [qseB]/APT59_20270 [qseB]; APT59_11840 [kdpE] (phosphorylation)
APT59_02000 [crp] => APT59_01235 [zur]

Genes:
APT59_19580: RNA chaperone Hfq [K03666]
APT59_01975: anthranilate synthase [K01657; EC 4.1.3.27]
APT59_01980: anthranilate synthase [K01658; EC 4.1.3.27]
APT59_15645: phospho-2-dehydro-3-deoxyheptonate aldolase [K01626; EC 2.5.1.54]
APT59_00985: histidine kinase [K07645; EC 2.7.13.3]
APT59_18290: histidine kinase [K07645; EC 2.7.13.3]
APT59_20275: ATPase [K07645; EC 2.7.13.3]
APT59_00990: XRE family transcriptional regulator [K07666]
APT59_18285: XRE family transcriptional regulator [K07666]
APT59_20270: two-component system response regulator [K07666]
APT59_11840: two-component system response regulator [K07667]
APT59_07300: branched-chain amino acid ABC transporter substrate-binding protein [K02055]
APT59_08830: ABC transporter substrate-binding protein [K02055]
APT59_09355: signal peptide prediction [K02055]
APT59_10775: ABC transporter substrate-binding protein [K02055]
APT59_11950: ABC transporter substrate-binding protein [K02055]
APT59_12405: ABC transporter substrate-binding protein [K02055]
APT59_15415: spermidine/putrescine ABC transporter substrate-binding protein [K02055]
APT59_07315: ABC transporter permease [K02053]
APT59_08815: ABC transporter permease [K02053]
APT59_10765: ABC transporter permease [K02053]
APT59_11960: polyamine ABC transporter permease [K02053]
APT59_12410: ABC transporter permease [K02053]
APT59_12415: ABC transporter permease [K02053]
APT59_15395: ABC transporter permease [K02053]
APT59_07310: ABC transporter permease [K02054]
APT59_08820: ABC transporter permease [K02054]
APT59_10770: ABC transporter permease [K02054]
APT59_11955: ABC transporter permease [K02054]
APT59_15390: ABC transporter permease [K02054]
APT59_07305: Fe3+/spermidine/putrescine ABC transporter ATP-binding protein [K02052]
APT59_08810: spermidine/putrescine ABC transporter ATP-binding protein [K02052]
APT59_10760: ABC transporter ATP-binding protein [K02052]
APT59_11965: branched-chain amino acid ABC transporter substrate-binding protein [K02052]
APT59_12420: iron ABC transporter substrate-binding protein [K02052]
APT59_15385: Fe3+/spermidine/putrescine ABC transporter ATP-binding protein [K02052]
APT59_02385: branched chain amino acid ABC transporter substrate-binding protein [K01999]
APT59_05735: leucine ABC transporter subunit substrate-binding protein LivK [K01999]
APT59_02390: branched-chain amino acid transporter permease subunit LivH [K01997]
APT59_05730: branched-chain amino acid transporter permease subunit LivH [K01997]
APT59_02395: branched-chain amino acid ABC transporter permease [K01998]
livM (APT59_05725): branched-chain amino acid ABC transporter permease [K01998]
APT59_02400: ABC transporter ATP-binding protein [K01995]
livG (APT59_05720): ABC transporter ATP-binding protein [K01995]
APT59_02405: ABC transporter ATP-binding protein [K01996]
APT59_05715: ABC transporter ATP-binding protein [K01996]
APT59_08675: long-chain fatty acid--CoA ligase [K01897; EC 6.2.1.3]
APT59_02000: cyclic AMP receptor protein [K10914]
APT59_01235: Fur family transcriptional regulator [K09823]
APT59_19825: GTP cyclohydrolase [K01497; EC 3.5.4.25]
APT59_19865: bifunctional diaminohydroxyphosphoribosylaminopyrimidine deaminase/5-amino-6-(5-phosphoribosylamino)uracil reductase [K11752; EC 3.5.4.26, 1.1.1.193]
APT59_05430: hypothetical protein [K09936]
APT59_00525: RND transporter [K18139]
APT59_03480: multidrug transporter [K18139]
APT59_11345: RND transporter [K18139]
APT59_13030: RND transporter [K18139]
APT59_17390: multidrug RND transporter [K18139]
APT59_10550: ABC transporter substrate-binding protein [K02035]
APT59_10985: ABC transporter substrate-binding protein [K02035]
APT59_14180: peptide ABC transporter substrate-binding protein [K02035]
APT59_10555: ABC transporter permease [K02033]
APT59_10980: ABC transporter permease [K02033]
APT59_14175: peptide ABC transporter permease [K02033]
APT59_10560: DNA-directed RNA polymerase subunit alpha [K02034]
APT59_10975: ABC transporter permease [K02034]
APT59_14170: peptide ABC transporter permease [K02034]
APT59_10565: peptide ABC transporter [K02031]
APT59_10970: ABC transporter ATP-binding protein [K02031]
APT59_14165: ABC transporter ATP-binding protein [K02031]
APT59_00125: membrane protein insertase YidC [K03217]
APT59_20135: preprotein translocase subunit SecE [K03073]
secY (APT59_19970): preprotein translocase subunit SecY [K03076]
APT59_05100: preprotein translocase subunit YajC [K03210]
secA (APT59_03760): preprotein translocase subunit SecA [K03070; EC 7.4.2.8]
APT59_03240: signal recognition particle-docking protein FtsY [K03110]
APT59_01745: preprotein translocase subunit SecB [K03071]
APT59_17660: RNA-binding protein [K03106; EC 3.6.5.4]
